One subsystem of AGORA2 Escherichia coli 2729250, a genome-scale metabolic model of Escherichia coli 2729250, version 2.01: 19 reactions and 33 genes.

reaction | equation | compartment | EC | gene rule | PMID
3, 4-Dihydroxyphenylethyleneglycol:NAD+ Oxidoreductase | 3,4-Dihydroxymandelaldehyde + H+ + NADH ⇌ 3,4-Dihydroxyphenylethyleneglycol + NAD+ | cytosol | 1.1.1.1 | EC2729250_RS01615 or EC2729250_RS23910 or EC2729250_RS08725 or WP_001443420.1 or EC2729250_RS07100 or EC2729250_RS19935 or WP_000737335.1 or WP_001355796.1 | -
3-Hydroxyphenylacetate,NADH:oxygen oxidoreductase (3-hydroxylating) | 3-Hydroxyphenylacetate + H+ + NADH + O2 → (3,4-dihydroxyphenyl)acetate + H2O + NAD+ | cytosol | 1.14.13.3 | EC2729250_RS24360 or WP_001175460.1 | -
3,4-dihydroxyphenylacetate 2,3-dioxygenase | (3,4-dihydroxyphenyl)acetate + O2 → 5-Carboxymethyl-2-hydroxymuconate semialdehyde + H+ | cytosol | 1.13.11.15 | (EC2729250_RS24390 or WP_000516990.1) or (EC2729250_RS24390 or WP_000516990.1) | -
4 carboxy 2 hydroxymuconate 6 semialdehyde dehydrogenase | 5-Carboxymethyl-2-hydroxymuconate semialdehyde + H2O + NAD+ → 5-Carboxymethyl-2-hydroxymuconate + 2 H+ + NADH | cytosol | 1.1.1.312 | WP_000757510.1 or EC2729250_RS24395 | -
5 carboxymethyl 2 hydroxymuconate delta isomerase | 5-Carboxymethyl-2-hydroxymuconate ⇌ 5-Carboxy-2-oxohept-3-enedioate | cytosol | 5.3.3.10 | EC2729250_RS24385 | -
5 carboxy 2 oxohept 3 enedioate decarboxylation | 5-Carboxy-2-oxohept-3-enedioate + H+ → 2-Hydroxyhepta-2-4-dienedioate + CO2 | cytosol | 4.1.1.68 | EC2729250_RS24400 | -
2-hydroxyhepta-2,4-diene-1,7-dioate isomerase | 2-Hydroxyhepta-2-4-dienedioate ⇌ 2-Oxohept-3-ene-1,7-dioate | cytosol | 4.1.1.68 | WP_000679090.1 or EC2729250_RS24400 | -
2-oxo-hept-3-ene-1,7-dioate hydratase | 2-Oxohept-3-ene-1,7-dioate + H2O → 2,4-Dihydroxyhept-2-enedioate | cytosol | 4.2.1.- | EC2729250_RS24380 or WP_000459750.1 | -
2,4-dihydroxyhept-2-ene-1,7-dioic acid aldolase | 2,4-Dihydroxyhept-2-enedioate → Pyruvate + Succinic semialdehyde | cytosol | 4.1.2.52 | WP_000431702.1 or EC2729250_RS24375 | -
Arogenate dehydrogenase (NAD+) | L-Arogenate + NAD+ ⇌ CO2 + NADH + L-tyrosine | cytosol | 1.3.1.43 | 1116004.3.2799_10_23.peg | -
2-iminoacetate synthase | S-Adenosyl-L-methionine + NADPH + L-tyrosine ⇌ 5-Deoxyadenosine + H+ + Iminoglycine + L-methionine + NADP+ + p-Cresol | cytosol | - | 1116004.3.4386.peg | -
Tyrosine Transaminase | 2-Oxoglutarate + L-tyrosine ⇌ 3-(4-hydroxyphenyl)pyruvate + L-glutamate | cytosol | 2.6.1.1, 2.6.1.5, 2.6.1.57, 2.6.1.9 | 1116004.3.2222_20.peg or 1116004.3.4459_16.peg or 1116004.3.4630_21.peg or 1116004.3.999_21.peg | -
4-Hydroxyphenylpyruvate:Oxygen Oxidoreductase | 3-(4-hydroxyphenyl)pyruvate + O2 → CO2 + homogentisate | cytosol | 1.13.11.27 | EC2729250_RS23365 or EC2729250_RS23365 | -
4-Hydroxyphenylpyruvate:oxygen oxidoreductase (decarboxylating) | 2 3-(4-hydroxyphenyl)pyruvate + O2 → 2 4-hydroxyphenylacetate + 2 CO2 | cytosol | - | WP_001736211.1 | -
4-hydroxyphenylacetate,nadh[c]:oxygen oxidoreductase (3-hydroxylating) | 4-hydroxyphenylacetate + H+ + NADH + O2 → (3,4-dihydroxyphenyl)acetate + H2O + NAD+ | cytosol | 1.14.13.3 | EC2729250_RS24360 or WP_001175460.1 | -
3-Maleylpyruvate cis-trans-isomerase | Maleylpyruvate ⇌ 3-Fumarylpyruvate | cytosol | - | WP_000969368.1 or WP_000861334.1 | -
prephenate dehydrogenase | NAD+ + Prephenate → 3-(4-hydroxyphenyl)pyruvate + CO2 + NADH | cytosol | 1.3.1.12 | 1116004.3.2799_10_23.peg | -
PrephenateNADP+ oxidoreductase(decarboxylating) | NADP+ + Prephenate → 3-(4-hydroxyphenyl)pyruvate + CO2 + NADPH | cytosol | 1.3.1.13 | EC2729250_RS14175 | -
Tyramine:Oxygen Oxidoreductase (Deaminating) (Flavin-Containing) (Cytosol) | H2O + O2 + Tyramine → (4-hydroxyphenyl)acetaldehyde + Hydrogen peroxide + Ammonium | cytosol | 1.4.3.21, 1.4.3.4, 1.4.9.2, 1.4.99.4 | EC2729250_RS07845 | -

Subsystem: Tyrosine metabolism